One subsystem of SRR9222178.asm1 (Gibbons-Lab/2021_microbiome_course_data), a genome-scale metabolic model of an organism or community that the file does not name: 4 reactions and 1 gene.
The model file names no subsystems; reactions are grouped by the subsystem or pathway that their identifiers have in BiGG, VMH, KEGG or MetaCyc, so a group may be only a fragment of its pathway.

1. Hydroxymethylglutaryl CoA reductase, EC 1.1.1.34
   CoA + R Mevalonate + 2 NADP+ <-> 2 H+ + Hydroxymethylglutaryl CoA + 2 NADPH  (cytosol)
   MetaNetX MNXR100659

2. Mevalonate kinase  atp, EC 2.7.1.36
   ATP + R Mevalonate -> R 5 Phosphomevalonate + ADP + H+  (cytosol)
   Genes: k141_114_11
   Rhea 17065, 17066; KEGG R02245; MetaNetX MNXR101495

3. Phosphomevalonate kinase, EC 2.7.4.2
   R 5 Phosphomevalonate + ATP -> R 5 Diphosphomevalonate + ADP  (cytosol)
   Rhea 16341, 16342; KEGG R03245; MetaNetX MNXR103043

4. Diphosphomevalonate decarboxylase, EC 4.1.1.33
   R 5 Diphosphomevalonate + ATP -> ADP + CO2 + Isopentenyl diphosphate + Phosphate  (cytosol)
   Rhea 23732, 23733; KEGG R01121; MetaNetX MNXR97776

Subsystem: Sterol Biosynthesis